Alanine and aspartate metabolism in Escherichia coli FVEC1412
Subsystem of AGORA2 Escherichia coli FVEC1412, a genome-scale metabolic model of Escherichia coli FVEC1412, version 2.01. It holds 13 reactions and 20 genes.

reaction | equation | compartment | EC | gene rule | PMID
ALAR: Alanine Racemase | L-alanine <-> D-alanine | cytosol | 5.1.1.1 | 656380.3.419.peg or 656380.3.2113.peg | -
ALAALA: D-alanine--D-alanine ligase (EC 6.3.2.4) | 2 D-alanine + ATP -> ADP + D-Alanyl-D-alanine + H+ + phosphate | cytosol | 6.3.2.4 | - | -
DAAD: D-Amino acid dehydrogenase | D-alanine + FAD + H2O -> FADH2 + Ammonium + Pyruvate | cytosol | 1.4.99.1 | ECGG_RS14285 or WP_001266908.1 | -
NACASPAH: N-Acetyl-L-Aspartate Amidohydrolase | N-acetyl-L-aspartate(2-) + H2O -> Acetate + L-aspartate | cytosol | 3.5.1.15 | ECGG_RS11640 | -
ARGSS: Argininosuccinate Synthase | L-aspartate + ATP + L-citrulline -> AMP + N(omega)-(L-Arginino)succinate + H+ + Diphosphate | cytosol | 6.3.4.5 | 656380.3.3835_23.peg | -
ARGSL: Argininosuccinate Lyase | N(omega)-(L-Arginino)succinate <-> L-arginine + Fumarate | cytosol | 4.3.2.1 | 656380.3.1878_25.peg or 656380.3.5102_26.peg | -
ASNS1: Asparagine Synthase (Glutamine-Hydrolysing) | L-aspartate + ATP + L-glutamine + H2O -> AMP + L-asparagine + L-glutamate + H+ + Diphosphate | cytosol | 6.3.5.4 | 656380.3.1278_11.peg | -
ASPNH4L: L Aspartate ammonia ligase ADP forming | L-aspartate + ATP + Ammonium <-> ADP + L-asparagine + H+ + phosphate | cytosol | - | ECGG_RS05270 | -
r0127: L-Asparagine Amidohydrolase / Cyanoamino Acid Metabolism / Nitrogen Metabolism Ec:3.5.1.1 Ec:3.5.1.38 | L-asparagine + H2O -> L-aspartate + Ammonium | cytosol | 3.5.1.38 | 656380.3.3204_16.peg or 656380.3.4267_15.peg | -
ASNS2: asparagine synthetase | L-aspartate + ATP + Ammonium -> AMP + L-asparagine + H+ + Diphosphate | cytosol | 6.3.1.1 | 656380.3.4886.peg | -
ASPT: L-aspartase | L-aspartate -> Fumarate + Ammonium | cytosol | 4.3.1.1 | WP_000069437.1 or ECGG_RS23210 | -
ASPTA: Aspartate Transaminase | 2-Oxoglutarate + L-aspartate <-> L-glutamate + Oxaloacetate | cytosol | 2.6.1.1 | 656380.3.1607.peg or 656380.3.2828.peg or 656380.3.3945.peg | -
THAAL: threo-3-hydroxy-L-aspartate ammonia-lyase | threo-3-Hydroxy-L-aspartate <-> Ammonium + Oxaloacetate | cytosol | - | WP_000695027.1 or ECGG_RS17800 | -